modelPP_hLF (edkerk/pcSecYeastSpecies): Reactions with no subsystem (part 60 of 115)
Organism: Komagataella phaffii GS115
18092 reactions and 849 genes.

12161. Biding of PAS_chr2-1_0778-SRPC-SRC to the translocator SEC61C alternative SRCPC and SRC dissociation
   2 H2O + 2 GTP + PAS_chr2-1_0778_translocate_2 -> H+ + 2 Phosphate + 2 GDP + PAS_chr2-1_0778_translocate_3  (cytoplasm)

12162. PAS_chr2-1_0778_ERNG_NG_OSTC_complex ER N-glycosylation
   (Glc)3(GlcNAc)2(Man)9(PP-Dol)1 + PAS_chr2-1_0778 -> Dolichyl phosphate + PAS_chr2-1_0778_G3M9  (endoplasmic reticulum)

12163. PAS_chr2-1_0778_ERNG_FLI_NG_Cwh41p_complex ER Glycan trimming I
   H2O + PAS_chr2-1_0778_G3M9 -> D-Glucose + PAS_chr2-1_0778_G2M9  (endoplasmic reticulum)

12164. PAS_chr2-1_0778_ERNG_FLII_NG_Rot2p_complex ER Glycan trimming II
   H2O + PAS_chr2-1_0778_G2M9 -> D-Glucose + PAS_chr2-1_0778_G1M9  (endoplasmic reticulum)

12165. PAS_chr2-1_0778_ERNG_FLIII_NG_Rot2p_complex ER Glycan trimming III
   H2O + PAS_chr2-1_0778_G1M9 -> D-Glucose + PAS_chr2-1_0778_M9  (endoplasmic reticulum)

12166. PAS_chr2-1_0778_ERNG_FLIV_NG_Mns1p_complex ER demanosylation I
   H2O + PAS_chr2-1_0778_M9 -> D-Mannose + PAS_chr2-1_0778_M8  (endoplasmic reticulum)

12167. PAS_chr2-1_0778_M8_s_COPII_normal_ERGL1A_sec_Sec12p_Sar1p_Sec23p_Sec24p_Erv29p_Bet1p_Bos1p_complex Pre budding complex forming for soluble proteins
   H2O + GTP + PAS_chr2-1_0778_M8 -> Phosphate + H+ + GDP + PAS_chr2-1_0778_M8_COP_coated  (endoplasmic reticulum)

12168. PAS_chr2-1_0778_M8_s_COPII_normal_ERGL1A_sec_Sec12p_Sar1p_Shl23p_Lst1p_Erv29p_Bet1p_Bos1p_complex Pre budding complex forming for soluble proteins
   H2O + GTP + PAS_chr2-1_0778_M8 -> Phosphate + H+ + GDP + PAS_chr2-1_0778_M8_COP_coated  (endoplasmic reticulum)

12169. PAS chr2-1 0778 M9 ERAD misfold sec Kar2p complex
   23 ATP + 23 H2O + PAS_chr2-1_0778_M9 -> 23 ADP + 23 Phosphate + 23 H+ + PAS_chr2-1_0778_M9_misf  (endoplasmic reticulum)

12170. PAS chr2-1 0778 M9 ERAD2B
   PAS_chr2-1_0778_M9_misf -> PAS_chr2-1_0778_M9_misf_G1  (endoplasmic reticulum)

12171. PAS_chr2-1_0778_M9_ER demanosylation_s_ERAD3A_sec_Mns1p_complex
   H2O + PAS_chr2-1_0778_M9_misf_G1 -> D-Mannose + PAS_chr2-1_0778_M9_misf_G2  (endoplasmic reticulum)

12172. PAS_chr2-1_0778_M9_ERNG_FL_NG_Htm1p_Pdi1P complex ER demanosylation
   H2O + PAS_chr2-1_0778_M9_misf_G2 -> D-Mannose + PAS_chr2-1_0778_M9_misf_G3  (endoplasmic reticulum)

12173. PAS chr2-1 0778 M9 GPImisfoldII
   PAS_chr2-1_0778_M9_misf_G3 -> PAS_chr2-1_0778_M9_misf_G4  (endoplasmic reticulum)

12174. PAS_chr2-1_0778_M9_Survaliancecplx formation of misfoled protein_Yos9p_Hrd3p_Hrd1p_Usa1p_Der1p
   PAS_chr2-1_0778_M9_misf_G4 -> PAS_chr2-1_0778_M9_misf_G5  (endoplasmic reticulum)

12175. PAS chr2-1 0778 M9 cycle accumulation
   PAS_chr2-1_0778_M9_misf -> PAS_chr2-1_0778_M9_misf2  (endoplasmic reticulum)

12176. PAS chr2-1 0778 M9 cycle accumulation sec acc kar2p complex
   230 ATP + 230 H2O + PAS_chr2-1_0778_M9_misf2 -> 230 ADP + 230 Phosphate + 230 H+ + PAS_chr2-1_0778_M9_misfolding_acc  (endoplasmic reticulum)

12177. PAS_chr2-1_0785 folding into c
   PAS_chr2-1_0785_peptide -> PAS_chr2-1_0785_folding  (cytoplasm)

12178. PAS_chr2-1_0785 Misfolding
   PAS_chr2-1_0785_folding -> PAS_chr2-1_0785_misfolding  (cytoplasm)

12179. PAS_chr2-1_0785 Misfolding
   PAS_chr2-1_0785_misfolding -> PAS_chr2-1_0785_subunit  (cytoplasm)

12180. r_PAS_chr2-1_0785_subunit_degradation
   911 H2O + 911 ATP + PAS_chr2-1_0785_subunit -> 911 H+ + 911 Phosphate + 28 L-Glutamine + 44 L-Glutamate + 911 ADP + 9 L-Methionine + 43 L-Serine + 50 L-Alanine + 38 L-Aspartate + 47 Glycine + 31 L-Asparagine + 25 L-Arginine + 10 L-Tryptophan + 22 L-Phenylalanine + 61 L-Lysine + 29 L-Tyrosine + 45 L-Threonine + 9 L-Cysteine + 66 L-Leucine + 14 L-Histidine + 56 L-Valine + 22 L-Proline + 53 L-Isoleucine  (cytoplasm)

12181. PAS_chr2-1_0787 signal peptide recognition
   PAS_chr2-1_0787_peptide -> PAS_chr2-1_0787_translocate_1  (cytoplasm)

12182. PAS_chr2-1_0787 signal peptide recognition
   PAS_chr2-1_0787_translocate_1 -> PAS_chr2-1_0787_translocate_2  (cytoplasm)

12183. Biding of PAS_chr2-1_0787-SRPC-SRC to the translocator SEC61C SRCPC and SRC dissociation
   2 H2O + 2 GTP + PAS_chr2-1_0787_translocate_2 -> H+ + 2 Phosphate + 2 GDP + PAS_chr2-1_0787_translocate_3  (cytoplasm)

12184. Biding of PAS_chr2-1_0787-SRPC-SRC to the translocator SEC61C alternative SRCPC and SRC dissociation
   2 H2O + 2 GTP + PAS_chr2-1_0787_translocate_2 -> H+ + 2 Phosphate + 2 GDP + PAS_chr2-1_0787_translocate_3  (cytoplasm)

12185. PAS_chr2-1_0787_OG_EROG_Pmt2p_Pmt5p_Pmt1p_Pmt6p_Pmt4p_complex ER O-glycosylation
   Dolichyl phosphate D-mannose + PAS_chr2-1_0787 -> Dolichyl phosphate + PAS_chr2-1_0787_OG_M1  (endoplasmic reticulum)

12186. PAS_chr2-1_0787_OG_M1_ERNG_NG_OSTC_complex ER N-glycosylation
   8 (Glc)3(GlcNAc)2(Man)9(PP-Dol)1 + PAS_chr2-1_0787_OG_M1 -> 8 Dolichyl phosphate + PAS_chr2-1_0787_OG_M1_G3M9  (endoplasmic reticulum)

12187. PAS_chr2-1_0787_OG_M1_ERNG_FLI_NG_Cwh41p_complex ER Glycan trimming I
   8 H2O + PAS_chr2-1_0787_OG_M1_G3M9 -> 8 D-Glucose + PAS_chr2-1_0787_OG_M1_G2M9  (endoplasmic reticulum)

12188. PAS_chr2-1_0787_OG_M1_ERNG_FLII_NG_Rot2p_complex ER Glycan trimming II
   8 H2O + PAS_chr2-1_0787_OG_M1_G2M9 -> 8 D-Glucose + PAS_chr2-1_0787_OG_M1_G1M9  (endoplasmic reticulum)

12189. PAS_chr2-1_0787_OG_M1_ERNG_FLIII_NG_Rot2p_complex ER Glycan trimming III
   8 H2O + PAS_chr2-1_0787_OG_M1_G1M9 -> 8 D-Glucose + PAS_chr2-1_0787_OG_M1_M9  (endoplasmic reticulum)

12190. PAS_chr2-1_0787_OG_M1_ERNG_FLIV_NG_Mns1p_complex ER demanosylation I
   8 H2O + PAS_chr2-1_0787_OG_M1_M9 -> 8 D-Mannose + PAS_chr2-1_0787_OG_M1_M8  (endoplasmic reticulum)

12191. PAS_chr2-1_0787_OG_M1_M8_COPII_TransM_ERGL1B_sec_Sec12p_Sar1p_Sec23p_Sec24p_Bet1p_Bos1p_complex Pre budding complex forming for soluble proteins
   H2O + GTP + PAS_chr2-1_0787_OG_M1_M8 -> Phosphate + H+ + GDP + PAS_chr2-1_0787_OG_M1_M8_COP_coated  (endoplasmic reticulum)

12192. PAS_chr2-1_0787_OG_M1_M8_COPII_TransM_ERGL1B_sec_Sec12p_Sar1p_Shl23p_Lst1p_Bet1p_Bos1p_complex Pre budding complex forming for soluble proteins
   H2O + GTP + PAS_chr2-1_0787_OG_M1_M8 -> Phosphate + H+ + GDP + PAS_chr2-1_0787_OG_M1_M8_COP_coated  (endoplasmic reticulum)

12193. PAS chr2-1 0787 OG M1 M9 ERAD misfold sec Kar2p complex
   16 ATP + 16 H2O + PAS_chr2-1_0787_OG_M1_M9 -> 16 ADP + 16 Phosphate + 16 H+ + PAS_chr2-1_0787_OG_M1_M9_misf  (endoplasmic reticulum)

12194. PAS chr2-1 0787 OG M1 M9 ERAD2B
   PAS_chr2-1_0787_OG_M1_M9_misf -> PAS_chr2-1_0787_OG_M1_M9_misf_G1  (endoplasmic reticulum)

12195. PAS_chr2-1_0787_OG_M1_M9_ER demanosylation_s_ERAD3A_sec_Mns1p_complex
   8 H2O + PAS_chr2-1_0787_OG_M1_M9_misf_G1 -> 8 D-Mannose + PAS_chr2-1_0787_OG_M1_M9_misf_G2  (endoplasmic reticulum)

12196. PAS_chr2-1_0787_OG_M1_M9_ERNG_FL_NG_Htm1p_Pdi1P complex ER demanosylation
   8 H2O + PAS_chr2-1_0787_OG_M1_M9_misf_G2 -> 8 D-Mannose + PAS_chr2-1_0787_OG_M1_M9_misf_G3  (endoplasmic reticulum)

12197. PAS chr2-1 0787 OG M1 M9 GPImisfoldII
   PAS_chr2-1_0787_OG_M1_M9_misf_G3 -> PAS_chr2-1_0787_OG_M1_M9_misf_G4  (endoplasmic reticulum)

12198. PAS_chr2-1_0787_OG_M1_M9_Survaliancecplx formation of misfoled protein_Yos9p_Hrd3p_Hrd1p_Usa1p_Der1p
   PAS_chr2-1_0787_OG_M1_M9_misf_G4 -> PAS_chr2-1_0787_OG_M1_M9_misf_G5  (endoplasmic reticulum)

12199. PAS chr2-1 0787 OG M1 M9 cycle accumulation
   PAS_chr2-1_0787_OG_M1_M9_misf -> PAS_chr2-1_0787_OG_M1_M9_misf2  (endoplasmic reticulum)

12200. PAS chr2-1 0787 OG M1 M9 cycle accumulation sec acc kar2p complex
   160 ATP + 160 H2O + PAS_chr2-1_0787_OG_M1_M9_misf2 -> 160 ADP + 160 Phosphate + 160 H+ + PAS_chr2-1_0787_OG_M1_M9_misfolding_acc  (endoplasmic reticulum)

12201. PAS_chr2-1_0794_Post_translation_PSTA_sec_RAC_complex
   PAS_chr2-1_0794_peptide -> PAS_chr2-1_0794_translocate_1  (cytoplasm)

12202. PAS_chr2-1_0794_Post_translation_PSTA_sec_Ssa1_Ydj1_Snl1_complex
   H2O + ATP + PAS_chr2-1_0794_translocate_1 -> H+ + Phosphate + ADP + PAS_chr2-1_0794_translocate_2  (cytoplasm)

12203. PAS_chr2-1_0794_Post_translation_PSTA_sec_SEC61SEC63C_complex
   PAS_chr2-1_0794_translocate_2 -> PAS_chr2-1_0794_translocate_3  (cytoplasm)

12204. PAS_chr2-1_0807_Post_translation_PSTA_sec_RAC_complex
   PAS_chr2-1_0807_peptide -> PAS_chr2-1_0807_translocate_1  (cytoplasm)

12205. PAS_chr2-1_0807_Post_translation_PSTA_sec_Ssa1_Ydj1_Snl1_complex
   H2O + ATP + PAS_chr2-1_0807_translocate_1 -> H+ + Phosphate + ADP + PAS_chr2-1_0807_translocate_2  (cytoplasm)

12206. PAS_chr2-1_0807_Post_translation_PSTA_sec_SEC61SEC63C_complex
   PAS_chr2-1_0807_translocate_2 -> PAS_chr2-1_0807_translocate_3  (cytoplasm)

12207. PAS_chr2-1_0807_ERNG_NG_OSTC_complex ER N-glycosylation
   2 (Glc)3(GlcNAc)2(Man)9(PP-Dol)1 + PAS_chr2-1_0807 -> 2 Dolichyl phosphate + PAS_chr2-1_0807_G3M9  (endoplasmic reticulum)

12208. PAS_chr2-1_0807_ERNG_FLI_NG_Cwh41p_complex ER Glycan trimming I
   2 H2O + PAS_chr2-1_0807_G3M9 -> 2 D-Glucose + PAS_chr2-1_0807_G2M9  (endoplasmic reticulum)

12209. PAS_chr2-1_0807_ERNG_FLII_NG_Rot2p_complex ER Glycan trimming II
   2 H2O + PAS_chr2-1_0807_G2M9 -> 2 D-Glucose + PAS_chr2-1_0807_G1M9  (endoplasmic reticulum)

12210. PAS_chr2-1_0807_ERNG_FLIII_NG_Rot2p_complex ER Glycan trimming III
   2 H2O + PAS_chr2-1_0807_G1M9 -> 2 D-Glucose + PAS_chr2-1_0807_M9  (endoplasmic reticulum)

12211. PAS_chr2-1_0807_ERNG_FLIV_NG_Mns1p_complex ER demanosylation I
   2 H2O + PAS_chr2-1_0807_M9 -> 2 D-Mannose + PAS_chr2-1_0807_M8  (endoplasmic reticulum)

12212. PAS_chr2-1_0807_M8_COPII_TransM_ERGL1B_sec_Sec12p_Sar1p_Sec23p_Sec24p_Bet1p_Bos1p_complex Pre budding complex forming for soluble proteins
   H2O + GTP + PAS_chr2-1_0807_M8 -> Phosphate + H+ + GDP + PAS_chr2-1_0807_M8_COP_coated  (endoplasmic reticulum)

12213. PAS_chr2-1_0807_M8_COPII_TransM_ERGL1B_sec_Sec12p_Sar1p_Shl23p_Lst1p_Bet1p_Bos1p_complex Pre budding complex forming for soluble proteins
   H2O + GTP + PAS_chr2-1_0807_M8 -> Phosphate + H+ + GDP + PAS_chr2-1_0807_M8_COP_coated  (endoplasmic reticulum)

12214. PAS chr2-1 0807 M9 ERAD misfold sec Kar2p complex
   41 ATP + 41 H2O + PAS_chr2-1_0807_M9 -> 41 ADP + 41 Phosphate + 41 H+ + PAS_chr2-1_0807_M9_misf  (endoplasmic reticulum)

12215. PAS chr2-1 0807 M9 ERAD2B
   PAS_chr2-1_0807_M9_misf -> PAS_chr2-1_0807_M9_misf_G1  (endoplasmic reticulum)

12216. PAS_chr2-1_0807_M9_ER demanosylation_s_ERAD3A_sec_Mns1p_complex
   2 H2O + PAS_chr2-1_0807_M9_misf_G1 -> 2 D-Mannose + PAS_chr2-1_0807_M9_misf_G2  (endoplasmic reticulum)

12217. PAS_chr2-1_0807_M9_ERNG_FL_NG_Htm1p_Pdi1P complex ER demanosylation
   2 H2O + PAS_chr2-1_0807_M9_misf_G2 -> 2 D-Mannose + PAS_chr2-1_0807_M9_misf_G3  (endoplasmic reticulum)

12218. PAS chr2-1 0807 M9 GPImisfoldII
   PAS_chr2-1_0807_M9_misf_G3 -> PAS_chr2-1_0807_M9_misf_G4  (endoplasmic reticulum)

12219. PAS_chr2-1_0807_M9_Survaliancecplx formation of misfoled protein_Yos9p_Hrd3p_Hrd1p_Usa1p_Der1p
   PAS_chr2-1_0807_M9_misf_G4 -> PAS_chr2-1_0807_M9_misf_G5  (endoplasmic reticulum)

12220. PAS chr2-1 0807 M9 cycle accumulation
   PAS_chr2-1_0807_M9_misf -> PAS_chr2-1_0807_M9_misf2  (endoplasmic reticulum)

12221. PAS chr2-1 0807 M9 cycle accumulation sec acc kar2p complex
   410 ATP + 410 H2O + PAS_chr2-1_0807_M9_misf2 -> 410 ADP + 410 Phosphate + 410 H+ + PAS_chr2-1_0807_M9_misfolding_acc  (endoplasmic reticulum)

12222. PAS_chr2-1_0850_Post_translation_PSTA_sec_RAC_complex
   PAS_chr2-1_0850_peptide -> PAS_chr2-1_0850_translocate_1  (cytoplasm)

12223. PAS_chr2-1_0850_Post_translation_PSTA_sec_Ssa1_Ydj1_Snl1_complex
   H2O + ATP + PAS_chr2-1_0850_translocate_1 -> H+ + Phosphate + ADP + PAS_chr2-1_0850_translocate_2  (cytoplasm)

12224. PAS_chr2-1_0850_Post_translation_PSTA_sec_SEC61SEC63C_complex
   PAS_chr2-1_0850_translocate_2 -> PAS_chr2-1_0850_translocate_3  (cytoplasm)

12225. PAS_chr2-1_0870 folding into c
   PAS_chr2-1_0870_peptide -> PAS_chr2-1_0870_folding  (cytoplasm)

12226. PAS_chr2-1_0870 Misfolding
   PAS_chr2-1_0870_folding -> PAS_chr2-1_0870_misfolding  (cytoplasm)

12227. PAS_chr2-1_0870 Misfolding
   PAS_chr2-1_0870_misfolding -> PAS_chr2-1_0870_subunit  (cytoplasm)

12228. r_PAS_chr2-1_0870_subunit_degradation
   843 H2O + 843 ATP + PAS_chr2-1_0870_subunit -> 843 H+ + 843 Phosphate + 28 L-Glutamine + 50 L-Glutamate + 843 ADP + 10 L-Methionine + 59 L-Serine + 20 L-Alanine + 45 L-Aspartate + 29 Glycine + 47 L-Asparagine + 32 L-Arginine + 7 L-Tryptophan + 27 L-Phenylalanine + 48 L-Lysine + 28 L-Tyrosine + 37 L-Threonine + 7 L-Cysteine + 74 L-Leucine + 16 L-Histidine + 28 L-Valine + 23 L-Proline + 35 L-Isoleucine  (cytoplasm)

12229. PAS_chr2-1_0871 folding into c
   PAS_chr2-1_0871_peptide -> PAS_chr2-1_0871_folding  (cytoplasm)

12230. PAS_chr2-1_0871 Misfolding
   PAS_chr2-1_0871_folding -> PAS_chr2-1_0871_misfolding  (cytoplasm)

12231. PAS_chr2-1_0871 Misfolding
   PAS_chr2-1_0871_misfolding -> PAS_chr2-1_0871_subunit  (cytoplasm)

12232. r_PAS_chr2-1_0871_subunit_degradation
   691 H2O + 691 ATP + PAS_chr2-1_0871_subunit -> 691 H+ + 691 Phosphate + 22 L-Glutamine + 35 L-Glutamate + 691 ADP + 10 L-Methionine + 41 L-Serine + 31 L-Alanine + 65 L-Aspartate + 31 Glycine + 28 L-Asparagine + 19 L-Arginine + 5 L-Tryptophan + 12 L-Phenylalanine + 37 L-Lysine + 6 L-Tyrosine + 33 L-Threonine + 4 L-Cysteine + 43 L-Leucine + 11 L-Histidine + 32 L-Valine + 32 L-Proline + 36 L-Isoleucine  (cytoplasm)

12233. PAS_chr2-1_0878_Post_translation_PSTA_sec_RAC_complex
   PAS_chr2-1_0878_peptide -> PAS_chr2-1_0878_translocate_1  (cytoplasm)

12234. PAS_chr2-1_0878_Post_translation_PSTA_sec_Ssa1_Ydj1_Snl1_complex
   H2O + ATP + PAS_chr2-1_0878_translocate_1 -> H+ + Phosphate + ADP + PAS_chr2-1_0878_translocate_2  (cytoplasm)

12235. PAS_chr2-1_0878_Post_translation_PSTA_sec_SEC61SEC63C_complex
   PAS_chr2-1_0878_translocate_2 -> PAS_chr2-1_0878_translocate_3  (cytoplasm)

12236. PAS_chr2-1_0878_ERNG_NG_OSTC_complex ER N-glycosylation
   2 (Glc)3(GlcNAc)2(Man)9(PP-Dol)1 + PAS_chr2-1_0878 -> 2 Dolichyl phosphate + PAS_chr2-1_0878_G3M9  (endoplasmic reticulum)

12237. PAS_chr2-1_0878_ERNG_FLI_NG_Cwh41p_complex ER Glycan trimming I
   2 H2O + PAS_chr2-1_0878_G3M9 -> 2 D-Glucose + PAS_chr2-1_0878_G2M9  (endoplasmic reticulum)

12238. PAS_chr2-1_0878_ERNG_FLII_NG_Rot2p_complex ER Glycan trimming II
   2 H2O + PAS_chr2-1_0878_G2M9 -> 2 D-Glucose + PAS_chr2-1_0878_G1M9  (endoplasmic reticulum)

12239. PAS_chr2-1_0878_ERNG_FLIII_NG_Rot2p_complex ER Glycan trimming III
   2 H2O + PAS_chr2-1_0878_G1M9 -> 2 D-Glucose + PAS_chr2-1_0878_M9  (endoplasmic reticulum)

12240. PAS_chr2-1_0878_ERNG_FLIV_NG_Mns1p_complex ER demanosylation I
   2 H2O + PAS_chr2-1_0878_M9 -> 2 D-Mannose + PAS_chr2-1_0878_M8  (endoplasmic reticulum)

12241. PAS_chr2-1_0878_M8_COPII_TransM_ERGL1B_sec_Sec12p_Sar1p_Sec23p_Sec24p_Bet1p_Bos1p_complex Pre budding complex forming for soluble proteins
   H2O + GTP + PAS_chr2-1_0878_M8 -> Phosphate + H+ + GDP + PAS_chr2-1_0878_M8_COP_coated  (endoplasmic reticulum)

12242. PAS_chr2-1_0878_M8_COPII_TransM_ERGL1B_sec_Sec12p_Sar1p_Shl23p_Lst1p_Bet1p_Bos1p_complex Pre budding complex forming for soluble proteins
   H2O + GTP + PAS_chr2-1_0878_M8 -> Phosphate + H+ + GDP + PAS_chr2-1_0878_M8_COP_coated  (endoplasmic reticulum)

12243. PAS chr2-1 0878 M9 ERAD misfold sec Kar2p complex
   16 ATP + 16 H2O + PAS_chr2-1_0878_M9 -> 16 ADP + 16 Phosphate + 16 H+ + PAS_chr2-1_0878_M9_misf  (endoplasmic reticulum)

12244. PAS chr2-1 0878 M9 ERAD2B
   PAS_chr2-1_0878_M9_misf -> PAS_chr2-1_0878_M9_misf_G1  (endoplasmic reticulum)

12245. PAS_chr2-1_0878_M9_ER demanosylation_s_ERAD3A_sec_Mns1p_complex
   2 H2O + PAS_chr2-1_0878_M9_misf_G1 -> 2 D-Mannose + PAS_chr2-1_0878_M9_misf_G2  (endoplasmic reticulum)

12246. PAS_chr2-1_0878_M9_ERNG_FL_NG_Htm1p_Pdi1P complex ER demanosylation
   2 H2O + PAS_chr2-1_0878_M9_misf_G2 -> 2 D-Mannose + PAS_chr2-1_0878_M9_misf_G3  (endoplasmic reticulum)

12247. PAS chr2-1 0878 M9 GPImisfoldII
   PAS_chr2-1_0878_M9_misf_G3 -> PAS_chr2-1_0878_M9_misf_G4  (endoplasmic reticulum)

12248. PAS chr2-1 0878 M9 sec Ubc6p Ubc7p Hrd1p Hrd3p Der1p complex
   PAS_chr2-1_0878_M9_misf_G4 -> PAS_chr2-1_0878_M9_misf_G5  (endoplasmic reticulum)

12249. PAS chr2-1 0878 M9 ERADM2 sec Ubc6p Ubc7p Doa10p complex
   PAS_chr2-1_0878_M9_misf_G4 -> PAS_chr2-1_0878_M9_misf_G5  (endoplasmic reticulum)

12250. PAS chr2-1 0878 M9 cycle accumulation
   PAS_chr2-1_0878_M9_misf -> PAS_chr2-1_0878_M9_misf2  (endoplasmic reticulum)

12251. PAS chr2-1 0878 M9 cycle accumulation sec acc kar2p complex
   160 ATP + 160 H2O + PAS_chr2-1_0878_M9_misf2 -> 160 ADP + 160 Phosphate + 160 H+ + PAS_chr2-1_0878_M9_misfolding_acc  (endoplasmic reticulum)

12252. PAS_chr2-1_0885 folding into c
   PAS_chr2-1_0885_peptide -> PAS_chr2-1_0885_folding  (cytoplasm)

12253. PAS_chr2-1_0885 Misfolding
   PAS_chr2-1_0885_folding -> PAS_chr2-1_0885_misfolding  (cytoplasm)

12254. PAS_chr2-1_0885 Misfolding
   PAS_chr2-1_0885_misfolding -> PAS_chr2-1_0885_subunit  (cytoplasm)

12255. r_PAS_chr2-1_0885_subunit_degradation
   380 H2O + 380 ATP + PAS_chr2-1_0885_subunit -> 380 H+ + 380 Phosphate + 8 L-Glutamine + 23 L-Glutamate + 380 ADP + 9 L-Methionine + 18 L-Serine + 16 L-Alanine + 19 L-Aspartate + 16 Glycine + 9 L-Asparagine + 7 L-Arginine + 4 L-Tryptophan + 15 L-Phenylalanine + 23 L-Lysine + 12 L-Tyrosine + 14 L-Threonine + 5 L-Cysteine + 29 L-Leucine + 10 L-Histidine + 20 L-Valine + 16 L-Proline + 21 L-Isoleucine  (cytoplasm)

12256. PAS_chr2-2_0009_Post_translation_PSTA_sec_RAC_complex
   PAS_chr2-2_0009_peptide -> PAS_chr2-2_0009_translocate_1  (cytoplasm)

12257. PAS_chr2-2_0009_Post_translation_PSTA_sec_Ssa1_Ydj1_Snl1_complex
   H2O + ATP + PAS_chr2-2_0009_translocate_1 -> H+ + Phosphate + ADP + PAS_chr2-2_0009_translocate_2  (cytoplasm)

12258. PAS_chr2-2_0009_Post_translation_PSTA_sec_SEC61SEC63C_complex
   PAS_chr2-2_0009_translocate_2 -> PAS_chr2-2_0009_translocate_3  (cytoplasm)

12259. PAS_chr2-2_0017_Post_translation_PSTA_sec_RAC_complex
   PAS_chr2-2_0017_peptide -> PAS_chr2-2_0017_translocate_1  (cytoplasm)

12260. PAS_chr2-2_0017_Post_translation_PSTA_sec_Ssa1_Ydj1_Snl1_complex
   H2O + ATP + PAS_chr2-2_0017_translocate_1 -> H+ + Phosphate + ADP + PAS_chr2-2_0017_translocate_2  (cytoplasm)

12261. PAS_chr2-2_0017_Post_translation_PSTA_sec_SEC61SEC63C_complex
   PAS_chr2-2_0017_translocate_2 -> PAS_chr2-2_0017_translocate_3  (cytoplasm)

12262. PAS_chr2-2_0017_ERNG_NG_OSTC_complex ER N-glycosylation
   4 (Glc)3(GlcNAc)2(Man)9(PP-Dol)1 + PAS_chr2-2_0017 -> 4 Dolichyl phosphate + PAS_chr2-2_0017_G3M9  (endoplasmic reticulum)

12263. PAS_chr2-2_0017_ERNG_FLI_NG_Cwh41p_complex ER Glycan trimming I
   4 H2O + PAS_chr2-2_0017_G3M9 -> 4 D-Glucose + PAS_chr2-2_0017_G2M9  (endoplasmic reticulum)

12264. PAS_chr2-2_0017_ERNG_FLII_NG_Rot2p_complex ER Glycan trimming II
   4 H2O + PAS_chr2-2_0017_G2M9 -> 4 D-Glucose + PAS_chr2-2_0017_G1M9  (endoplasmic reticulum)

12265. PAS_chr2-2_0017_ERNG_FLIII_NG_Rot2p_complex ER Glycan trimming III
   4 H2O + PAS_chr2-2_0017_G1M9 -> 4 D-Glucose + PAS_chr2-2_0017_M9  (endoplasmic reticulum)

12266. PAS_chr2-2_0017_ERNG_FLIV_NG_Mns1p_complex ER demanosylation I
   4 H2O + PAS_chr2-2_0017_M9 -> 4 D-Mannose + PAS_chr2-2_0017_M8  (endoplasmic reticulum)

12267. PAS_chr2-2_0017_M8_COPII_TransM_ERGL1B_sec_Sec12p_Sar1p_Sec23p_Sec24p_Bet1p_Bos1p_complex Pre budding complex forming for soluble proteins
   H2O + GTP + PAS_chr2-2_0017_M8 -> Phosphate + H+ + GDP + PAS_chr2-2_0017_M8_COP_coated  (endoplasmic reticulum)

12268. PAS_chr2-2_0017_M8_COPII_TransM_ERGL1B_sec_Sec12p_Sar1p_Shl23p_Lst1p_Bet1p_Bos1p_complex Pre budding complex forming for soluble proteins
   H2O + GTP + PAS_chr2-2_0017_M8 -> Phosphate + H+ + GDP + PAS_chr2-2_0017_M8_COP_coated  (endoplasmic reticulum)

12269. PAS chr2-2 0017 M9 ERAD misfold sec Kar2p complex
   16 ATP + 16 H2O + PAS_chr2-2_0017_M9 -> 16 ADP + 16 Phosphate + 16 H+ + PAS_chr2-2_0017_M9_misf  (endoplasmic reticulum)

12270. PAS chr2-2 0017 M9 ERAD2B
   PAS_chr2-2_0017_M9_misf -> PAS_chr2-2_0017_M9_misf_G1  (endoplasmic reticulum)

12271. PAS_chr2-2_0017_M9_ER demanosylation_s_ERAD3A_sec_Mns1p_complex
   4 H2O + PAS_chr2-2_0017_M9_misf_G1 -> 4 D-Mannose + PAS_chr2-2_0017_M9_misf_G2  (endoplasmic reticulum)

12272. PAS_chr2-2_0017_M9_ERNG_FL_NG_Htm1p_Pdi1P complex ER demanosylation
   4 H2O + PAS_chr2-2_0017_M9_misf_G2 -> 4 D-Mannose + PAS_chr2-2_0017_M9_misf_G3  (endoplasmic reticulum)

12273. PAS chr2-2 0017 M9 GPImisfoldII
   PAS_chr2-2_0017_M9_misf_G3 -> PAS_chr2-2_0017_M9_misf_G4  (endoplasmic reticulum)

12274. PAS_chr2-2_0017_M9_Survaliancecplx formation of misfoled protein_Yos9p_Hrd3p_Hrd1p_Usa1p_Der1p
   PAS_chr2-2_0017_M9_misf_G4 -> PAS_chr2-2_0017_M9_misf_G5  (endoplasmic reticulum)

12275. PAS chr2-2 0017 M9 cycle accumulation
   PAS_chr2-2_0017_M9_misf -> PAS_chr2-2_0017_M9_misf2  (endoplasmic reticulum)

12276. PAS chr2-2 0017 M9 cycle accumulation sec acc kar2p complex
   160 ATP + 160 H2O + PAS_chr2-2_0017_M9_misf2 -> 160 ADP + 160 Phosphate + 160 H+ + PAS_chr2-2_0017_M9_misfolding_acc  (endoplasmic reticulum)

12277. PAS_chr2-2_0021_Post_translation_PSTA_sec_RAC_complex
   PAS_chr2-2_0021_peptide -> PAS_chr2-2_0021_translocate_1  (cytoplasm)

12278. PAS_chr2-2_0021_Post_translation_PSTA_sec_Ssa1_Ydj1_Snl1_complex
   H2O + ATP + PAS_chr2-2_0021_translocate_1 -> H+ + Phosphate + ADP + PAS_chr2-2_0021_translocate_2  (cytoplasm)

12279. PAS_chr2-2_0021_Post_translation_PSTA_sec_SEC61SEC63C_complex
   PAS_chr2-2_0021_translocate_2 -> PAS_chr2-2_0021_translocate_3  (cytoplasm)

12280. PAS_chr2-2_0024 folding into c
   PAS_chr2-2_0024_peptide -> PAS_chr2-2_0024_folding  (cytoplasm)

12281. PAS_chr2-2_0024 Misfolding
   PAS_chr2-2_0024_folding -> PAS_chr2-2_0024_misfolding  (cytoplasm)

12282. PAS_chr2-2_0024 Misfolding
   PAS_chr2-2_0024_misfolding -> PAS_chr2-2_0024_subunit  (cytoplasm)

12283. r_PAS_chr2-2_0024_subunit_degradation
   1526 H2O + 1526 ATP + PAS_chr2-2_0024_subunit -> 1526 H+ + 1526 Phosphate + 39 L-Glutamine + 84 L-Glutamate + 1526 ADP + 33 L-Methionine + 66 L-Serine + 112 L-Alanine + 67 L-Aspartate + 86 Glycine + 47 L-Asparagine + 62 L-Arginine + 8 L-Tryptophan + 42 L-Phenylalanine + 65 L-Lysine + 36 L-Tyrosine + 62 L-Threonine + 11 L-Cysteine + 95 L-Leucine + 27 L-Histidine + 96 L-Valine + 58 L-Proline + 79 L-Isoleucine  (cytoplasm)

12284. PAS_chr2-2_0034 folding into c
   PAS_chr2-2_0034_peptide -> PAS_chr2-2_0034_folding  (cytoplasm)

12285. PAS_chr2-2_0034 Misfolding
   PAS_chr2-2_0034_folding -> PAS_chr2-2_0034_misfolding  (cytoplasm)

12286. PAS_chr2-2_0034 Misfolding
   PAS_chr2-2_0034_misfolding -> PAS_chr2-2_0034_subunit  (cytoplasm)

12287. r_PAS_chr2-2_0034_subunit_degradation
   386 H2O + 386 ATP + PAS_chr2-2_0034_subunit -> 386 H+ + 386 Phosphate + 8 L-Glutamine + 18 L-Glutamate + 386 ADP + 6 L-Methionine + 20 L-Serine + 27 L-Alanine + 18 L-Aspartate + 25 Glycine + 9 L-Asparagine + 11 L-Arginine + 2 L-Tryptophan + 12 L-Phenylalanine + 21 L-Lysine + 10 L-Tyrosine + 18 L-Threonine + 3 L-Cysteine + 37 L-Leucine + 5 L-Histidine + 24 L-Valine + 13 L-Proline + 11 L-Isoleucine  (cytoplasm)

12288. PAS_chr2-2_0035_Post_translation_PSTA_sec_RAC_complex
   PAS_chr2-2_0035_peptide -> PAS_chr2-2_0035_translocate_1  (cytoplasm)

12289. PAS_chr2-2_0035_Post_translation_PSTA_sec_Ssa1_Ydj1_Snl1_complex
   H2O + ATP + PAS_chr2-2_0035_translocate_1 -> H+ + Phosphate + ADP + PAS_chr2-2_0035_translocate_2  (cytoplasm)

12290. PAS_chr2-2_0035_Post_translation_PSTA_sec_SEC61SEC63C_complex
   PAS_chr2-2_0035_translocate_2 -> PAS_chr2-2_0035_translocate_3  (cytoplasm)

12291. PAS_chr2-2_0036_Post_translation_PSTA_sec_RAC_complex
   PAS_chr2-2_0036_peptide -> PAS_chr2-2_0036_translocate_1  (cytoplasm)

12292. PAS_chr2-2_0036_Post_translation_PSTA_sec_Ssa1_Ydj1_Snl1_complex
   H2O + ATP + PAS_chr2-2_0036_translocate_1 -> H+ + Phosphate + ADP + PAS_chr2-2_0036_translocate_2  (cytoplasm)

12293. PAS_chr2-2_0036_Post_translation_PSTA_sec_SEC61SEC63C_complex
   PAS_chr2-2_0036_translocate_2 -> PAS_chr2-2_0036_translocate_3  (cytoplasm)

12294. PAS_chr2-2_0036_ERNG_NG_OSTC_complex ER N-glycosylation
   (Glc)3(GlcNAc)2(Man)9(PP-Dol)1 + PAS_chr2-2_0036 -> Dolichyl phosphate + PAS_chr2-2_0036_G3M9  (endoplasmic reticulum)

12295. PAS_chr2-2_0036_ERNG_FLI_NG_Cwh41p_complex ER Glycan trimming I
   H2O + PAS_chr2-2_0036_G3M9 -> D-Glucose + PAS_chr2-2_0036_G2M9  (endoplasmic reticulum)

12296. PAS_chr2-2_0036_ERNG_FLII_NG_Rot2p_complex ER Glycan trimming II
   H2O + PAS_chr2-2_0036_G2M9 -> D-Glucose + PAS_chr2-2_0036_G1M9  (endoplasmic reticulum)

12297. PAS_chr2-2_0036_ERNG_FLIII_NG_Rot2p_complex ER Glycan trimming III
   H2O + PAS_chr2-2_0036_G1M9 -> D-Glucose + PAS_chr2-2_0036_M9  (endoplasmic reticulum)

12298. PAS_chr2-2_0036_ERNG_FLIV_NG_Mns1p_complex ER demanosylation I
   H2O + PAS_chr2-2_0036_M9 -> D-Mannose + PAS_chr2-2_0036_M8  (endoplasmic reticulum)

12299. PAS_chr2-2_0036_M8_COPII_TransM_ERGL1B_sec_Sec12p_Sar1p_Sec23p_Sec24p_Bet1p_Bos1p_complex Pre budding complex forming for soluble proteins
   H2O + GTP + PAS_chr2-2_0036_M8 -> Phosphate + H+ + GDP + PAS_chr2-2_0036_M8_COP_coated  (endoplasmic reticulum)

12300. PAS_chr2-2_0036_M8_COPII_TransM_ERGL1B_sec_Sec12p_Sar1p_Shl23p_Lst1p_Bet1p_Bos1p_complex Pre budding complex forming for soluble proteins
   H2O + GTP + PAS_chr2-2_0036_M8 -> Phosphate + H+ + GDP + PAS_chr2-2_0036_M8_COP_coated  (endoplasmic reticulum)

12301. PAS chr2-2 0036 M9 ERAD misfold sec Kar2p complex
   15 ATP + 15 H2O + PAS_chr2-2_0036_M9 -> 15 ADP + 15 Phosphate + 15 H+ + PAS_chr2-2_0036_M9_misf  (endoplasmic reticulum)

12302. PAS chr2-2 0036 M9 ERAD2B
   PAS_chr2-2_0036_M9_misf -> PAS_chr2-2_0036_M9_misf_G1  (endoplasmic reticulum)

12303. PAS_chr2-2_0036_M9_ER demanosylation_s_ERAD3A_sec_Mns1p_complex
   H2O + PAS_chr2-2_0036_M9_misf_G1 -> D-Mannose + PAS_chr2-2_0036_M9_misf_G2  (endoplasmic reticulum)

12304. PAS_chr2-2_0036_M9_ERNG_FL_NG_Htm1p_Pdi1P complex ER demanosylation
   H2O + PAS_chr2-2_0036_M9_misf_G2 -> D-Mannose + PAS_chr2-2_0036_M9_misf_G3  (endoplasmic reticulum)

12305. PAS chr2-2 0036 M9 GPImisfoldII
   PAS_chr2-2_0036_M9_misf_G3 -> PAS_chr2-2_0036_M9_misf_G4  (endoplasmic reticulum)

12306. PAS chr2-2 0036 M9 sec Ubc6p Ubc7p Hrd1p Hrd3p Der1p complex
   PAS_chr2-2_0036_M9_misf_G4 -> PAS_chr2-2_0036_M9_misf_G5  (endoplasmic reticulum)

12307. PAS chr2-2 0036 M9 ERADM2 sec Ubc6p Ubc7p Doa10p complex
   PAS_chr2-2_0036_M9_misf_G4 -> PAS_chr2-2_0036_M9_misf_G5  (endoplasmic reticulum)

12308. PAS chr2-2 0036 M9 cycle accumulation
   PAS_chr2-2_0036_M9_misf -> PAS_chr2-2_0036_M9_misf2  (endoplasmic reticulum)

12309. PAS chr2-2 0036 M9 cycle accumulation sec acc kar2p complex
   150 ATP + 150 H2O + PAS_chr2-2_0036_M9_misf2 -> 150 ADP + 150 Phosphate + 150 H+ + PAS_chr2-2_0036_M9_misfolding_acc  (endoplasmic reticulum)

12310. PAS_chr2-2_0039_Post_translation_PSTA_sec_RAC_complex
   PAS_chr2-2_0039_peptide -> PAS_chr2-2_0039_translocate_1  (cytoplasm)

12311. PAS_chr2-2_0039_Post_translation_PSTA_sec_Ssa1_Ydj1_Snl1_complex
   H2O + ATP + PAS_chr2-2_0039_translocate_1 -> H+ + Phosphate + ADP + PAS_chr2-2_0039_translocate_2  (cytoplasm)

12312. PAS_chr2-2_0039_Post_translation_PSTA_sec_SEC61SEC63C_complex
   PAS_chr2-2_0039_translocate_2 -> PAS_chr2-2_0039_translocate_3  (cytoplasm)

12313. PAS_chr2-2_0039_ERNG_NG_OSTC_complex ER N-glycosylation
   (Glc)3(GlcNAc)2(Man)9(PP-Dol)1 + PAS_chr2-2_0039 -> Dolichyl phosphate + PAS_chr2-2_0039_G3M9  (endoplasmic reticulum)

12314. PAS_chr2-2_0039_ERNG_FLI_NG_Cwh41p_complex ER Glycan trimming I
   H2O + PAS_chr2-2_0039_G3M9 -> D-Glucose + PAS_chr2-2_0039_G2M9  (endoplasmic reticulum)

12315. PAS_chr2-2_0039_ERNG_FLII_NG_Rot2p_complex ER Glycan trimming II
   H2O + PAS_chr2-2_0039_G2M9 -> D-Glucose + PAS_chr2-2_0039_G1M9  (endoplasmic reticulum)

12316. PAS_chr2-2_0039_ERNG_FLIII_NG_Rot2p_complex ER Glycan trimming III
   H2O + PAS_chr2-2_0039_G1M9 -> D-Glucose + PAS_chr2-2_0039_M9  (endoplasmic reticulum)

12317. PAS_chr2-2_0039_ERNG_FLIV_NG_Mns1p_complex ER demanosylation I
   H2O + PAS_chr2-2_0039_M9 -> D-Mannose + PAS_chr2-2_0039_M8  (endoplasmic reticulum)

12318. PAS_chr2-2_0039_M8_COPII_TransM_ERGL1B_sec_Sec12p_Sar1p_Sec23p_Sec24p_Bet1p_Bos1p_complex Pre budding complex forming for soluble proteins
   H2O + GTP + PAS_chr2-2_0039_M8 -> Phosphate + H+ + GDP + PAS_chr2-2_0039_M8_COP_coated  (endoplasmic reticulum)

12319. PAS_chr2-2_0039_M8_COPII_TransM_ERGL1B_sec_Sec12p_Sar1p_Shl23p_Lst1p_Bet1p_Bos1p_complex Pre budding complex forming for soluble proteins
   H2O + GTP + PAS_chr2-2_0039_M8 -> Phosphate + H+ + GDP + PAS_chr2-2_0039_M8_COP_coated  (endoplasmic reticulum)

12320. PAS chr2-2 0039 M9 ERAD misfold sec Kar2p complex
   14 ATP + 14 H2O + PAS_chr2-2_0039_M9 -> 14 ADP + 14 Phosphate + 14 H+ + PAS_chr2-2_0039_M9_misf  (endoplasmic reticulum)

12321. PAS chr2-2 0039 M9 ERAD2B
   PAS_chr2-2_0039_M9_misf -> PAS_chr2-2_0039_M9_misf_G1  (endoplasmic reticulum)

12322. PAS_chr2-2_0039_M9_ER demanosylation_s_ERAD3A_sec_Mns1p_complex
   H2O + PAS_chr2-2_0039_M9_misf_G1 -> D-Mannose + PAS_chr2-2_0039_M9_misf_G2  (endoplasmic reticulum)

12323. PAS_chr2-2_0039_M9_ERNG_FL_NG_Htm1p_Pdi1P complex ER demanosylation
   H2O + PAS_chr2-2_0039_M9_misf_G2 -> D-Mannose + PAS_chr2-2_0039_M9_misf_G3  (endoplasmic reticulum)

12324. PAS chr2-2 0039 M9 GPImisfoldII
   PAS_chr2-2_0039_M9_misf_G3 -> PAS_chr2-2_0039_M9_misf_G4  (endoplasmic reticulum)

12325. PAS chr2-2 0039 M9 sec Ubc6p Ubc7p Hrd1p Hrd3p Der1p complex
   PAS_chr2-2_0039_M9_misf_G4 -> PAS_chr2-2_0039_M9_misf_G5  (endoplasmic reticulum)

12326. PAS chr2-2 0039 M9 ERADM2 sec Ubc6p Ubc7p Doa10p complex
   PAS_chr2-2_0039_M9_misf_G4 -> PAS_chr2-2_0039_M9_misf_G5  (endoplasmic reticulum)

12327. PAS chr2-2 0039 M9 cycle accumulation
   PAS_chr2-2_0039_M9_misf -> PAS_chr2-2_0039_M9_misf2  (endoplasmic reticulum)

12328. PAS chr2-2 0039 M9 cycle accumulation sec acc kar2p complex
   140 ATP + 140 H2O + PAS_chr2-2_0039_M9_misf2 -> 140 ADP + 140 Phosphate + 140 H+ + PAS_chr2-2_0039_M9_misfolding_acc  (endoplasmic reticulum)

12329. PAS_chr2-2_0044_Post_translation_PSTA_sec_RAC_complex
   PAS_chr2-2_0044_peptide -> PAS_chr2-2_0044_translocate_1  (cytoplasm)

12330. PAS_chr2-2_0044_Post_translation_PSTA_sec_Ssa1_Ydj1_Snl1_complex
   H2O + ATP + PAS_chr2-2_0044_translocate_1 -> H+ + Phosphate + ADP + PAS_chr2-2_0044_translocate_2  (cytoplasm)

12331. PAS_chr2-2_0044_Post_translation_PSTA_sec_SEC61SEC63C_complex
   PAS_chr2-2_0044_translocate_2 -> PAS_chr2-2_0044_translocate_3  (cytoplasm)

12332. PAS_chr2-2_0048_Post_translation_PSTA_sec_RAC_complex
   PAS_chr2-2_0048_peptide -> PAS_chr2-2_0048_translocate_1  (cytoplasm)

12333. PAS_chr2-2_0048_Post_translation_PSTA_sec_Ssa1_Ydj1_Snl1_complex
   H2O + ATP + PAS_chr2-2_0048_translocate_1 -> H+ + Phosphate + ADP + PAS_chr2-2_0048_translocate_2  (cytoplasm)

12334. PAS_chr2-2_0048_Post_translation_PSTA_sec_SEC61SEC63C_complex
   PAS_chr2-2_0048_translocate_2 -> PAS_chr2-2_0048_translocate_3  (cytoplasm)

12335. PAS_chr2-2_0053 folding into c
   PAS_chr2-2_0053_peptide -> PAS_chr2-2_0053_folding  (cytoplasm)

12336. PAS_chr2-2_0053 Misfolding
   PAS_chr2-2_0053_folding -> PAS_chr2-2_0053_misfolding  (cytoplasm)

12337. PAS_chr2-2_0053 Misfolding
   PAS_chr2-2_0053_misfolding -> PAS_chr2-2_0053_subunit  (cytoplasm)

12338. r_PAS_chr2-2_0053_subunit_degradation
   326 H2O + 326 ATP + PAS_chr2-2_0053_subunit -> 326 H+ + 326 Phosphate + 10 L-Glutamine + 19 L-Glutamate + 326 ADP + 5 L-Methionine + 19 L-Serine + 9 L-Alanine + 21 L-Aspartate + 19 Glycine + 10 L-Asparagine + 12 L-Arginine + 3 L-Tryptophan + 17 L-Phenylalanine + 19 L-Lysine + 9 L-Tyrosine + 16 L-Threonine + 2 L-Cysteine + 23 L-Leucine + 4 L-Histidine + 14 L-Valine + 6 L-Proline + 15 L-Isoleucine  (cytoplasm)

12339. PAS_chr2-2_0059 folding into c
   PAS_chr2-2_0059_peptide -> PAS_chr2-2_0059_folding  (cytoplasm)

12340. PAS_chr2-2_0059 Misfolding
   PAS_chr2-2_0059_folding -> PAS_chr2-2_0059_misfolding  (cytoplasm)

12341. PAS_chr2-2_0059 Misfolding
   PAS_chr2-2_0059_misfolding -> PAS_chr2-2_0059_subunit  (cytoplasm)

12342. r_PAS_chr2-2_0059_subunit_degradation
   197 H2O + 197 ATP + PAS_chr2-2_0059_subunit -> 197 H+ + 197 Phosphate + 3 L-Glutamine + 11 L-Glutamate + 197 ADP + 4 L-Methionine + 11 L-Serine + 11 L-Alanine + 8 L-Aspartate + 12 Glycine + 5 L-Asparagine + 7 L-Arginine + 4 L-Tryptophan + 6 L-Phenylalanine + 11 L-Lysine + 5 L-Tyrosine + 8 L-Threonine + 18 L-Leucine + 2 L-Histidine + 11 L-Valine + 8 L-Proline + 8 L-Isoleucine  (cytoplasm)

12343. PAS_chr2-2_0060 folding into c
   PAS_chr2-2_0060_peptide -> PAS_chr2-2_0060_folding  (cytoplasm)

12344. PAS_chr2-2_0060 Misfolding
   PAS_chr2-2_0060_folding -> PAS_chr2-2_0060_misfolding  (cytoplasm)

12345. PAS_chr2-2_0060 Misfolding
   PAS_chr2-2_0060_misfolding -> PAS_chr2-2_0060_subunit  (cytoplasm)

12346. r_PAS_chr2-2_0060_subunit_degradation
   1003 H2O + 1003 ATP + PAS_chr2-2_0060_subunit -> 1003 H+ + 1003 Phosphate + 27 L-Glutamine + 67 L-Glutamate + 1003 ADP + 14 L-Methionine + 67 L-Serine + 38 L-Alanine + 52 L-Aspartate + 40 Glycine + 39 L-Asparagine + 53 L-Arginine + 6 L-Tryptophan + 32 L-Phenylalanine + 52 L-Lysine + 26 L-Tyrosine + 44 L-Threonine + 4 L-Cysteine + 67 L-Leucine + 15 L-Histidine + 49 L-Valine + 41 L-Proline + 40 L-Isoleucine  (cytoplasm)

12347. PAS_chr2-2_0063_Post_translation_PSTA_sec_RAC_complex
   PAS_chr2-2_0063_peptide -> PAS_chr2-2_0063_translocate_1  (cytoplasm)

12348. PAS_chr2-2_0063_Post_translation_PSTA_sec_Ssa1_Ydj1_Snl1_complex
   H2O + ATP + PAS_chr2-2_0063_translocate_1 -> H+ + Phosphate + ADP + PAS_chr2-2_0063_translocate_2  (cytoplasm)

12349. PAS_chr2-2_0063_Post_translation_PSTA_sec_SEC61SEC63C_complex
   PAS_chr2-2_0063_translocate_2 -> PAS_chr2-2_0063_translocate_3  (cytoplasm)

12350. PAS_chr2-2_0065_Post_translation_PSTA_sec_RAC_complex
   PAS_chr2-2_0065_peptide -> PAS_chr2-2_0065_translocate_1  (cytoplasm)

12351. PAS_chr2-2_0065_Post_translation_PSTA_sec_Ssa1_Ydj1_Snl1_complex
   H2O + ATP + PAS_chr2-2_0065_translocate_1 -> H+ + Phosphate + ADP + PAS_chr2-2_0065_translocate_2  (cytoplasm)

12352. PAS_chr2-2_0065_Post_translation_PSTA_sec_SEC61SEC63C_complex
   PAS_chr2-2_0065_translocate_2 -> PAS_chr2-2_0065_translocate_3  (cytoplasm)

12353. PAS_chr2-2_0070 folding into c
   PAS_chr2-2_0070_peptide -> PAS_chr2-2_0070_folding  (cytoplasm)

12354. PAS_chr2-2_0070 Misfolding
   PAS_chr2-2_0070_folding -> PAS_chr2-2_0070_misfolding  (cytoplasm)

12355. PAS_chr2-2_0070 Misfolding
   PAS_chr2-2_0070_misfolding -> PAS_chr2-2_0070_subunit  (cytoplasm)

12356. r_PAS_chr2-2_0070_subunit_degradation
   386 H2O + 386 ATP + PAS_chr2-2_0070_subunit -> 386 H+ + 386 Phosphate + 10 L-Glutamine + 14 L-Glutamate + 386 ADP + 9 L-Methionine + 19 L-Serine + 38 L-Alanine + 18 L-Aspartate + 25 Glycine + 8 L-Asparagine + 24 L-Arginine + 4 L-Tryptophan + 8 L-Phenylalanine + 8 L-Lysine + 5 L-Tyrosine + 10 L-Threonine + 10 L-Cysteine + 34 L-Leucine + 8 L-Histidine + 19 L-Valine + 15 L-Proline + 12 L-Isoleucine  (cytoplasm)

12357. PAS_chr2-2_0075 folding into c
   PAS_chr2-2_0075_peptide -> PAS_chr2-2_0075_folding  (cytoplasm)

12358. PAS_chr2-2_0075 Misfolding
   PAS_chr2-2_0075_folding -> PAS_chr2-2_0075_misfolding  (cytoplasm)

12359. PAS_chr2-2_0075 Misfolding
   PAS_chr2-2_0075_misfolding -> PAS_chr2-2_0075_subunit  (cytoplasm)

12360. r_PAS_chr2-2_0075_subunit_degradation
   925 H2O + 925 ATP + PAS_chr2-2_0075_subunit -> 925 H+ + 925 Phosphate + 27 L-Glutamine + 55 L-Glutamate + 925 ADP + 12 L-Methionine + 60 L-Serine + 25 L-Alanine + 42 L-Aspartate + 38 Glycine + 41 L-Asparagine + 24 L-Arginine + 9 L-Tryptophan + 39 L-Phenylalanine + 45 L-Lysine + 30 L-Tyrosine + 36 L-Threonine + 15 L-Cysteine + 66 L-Leucine + 19 L-Histidine + 46 L-Valine + 32 L-Proline + 52 L-Isoleucine  (cytoplasm)

12361. PAS_chr2-2_0076 signal peptide recognition
   PAS_chr2-2_0076_peptide -> PAS_chr2-2_0076_translocate_1  (cytoplasm)

12362. PAS_chr2-2_0076 signal peptide recognition
   PAS_chr2-2_0076_translocate_1 -> PAS_chr2-2_0076_translocate_2  (cytoplasm)

12363. Biding of PAS_chr2-2_0076-SRPC-SRC to the translocator SEC61C SRCPC and SRC dissociation
   2 H2O + 2 GTP + PAS_chr2-2_0076_translocate_2 -> H+ + 2 Phosphate + 2 GDP + PAS_chr2-2_0076_translocate_3  (cytoplasm)

12364. Biding of PAS_chr2-2_0076-SRPC-SRC to the translocator SEC61C alternative SRCPC and SRC dissociation
   2 H2O + 2 GTP + PAS_chr2-2_0076_translocate_2 -> H+ + 2 Phosphate + 2 GDP + PAS_chr2-2_0076_translocate_3  (cytoplasm)

12365. PAS_chr2-2_0076_ERNG_NG_OSTC_complex ER N-glycosylation
   3 (Glc)3(GlcNAc)2(Man)9(PP-Dol)1 + PAS_chr2-2_0076 -> 3 Dolichyl phosphate + PAS_chr2-2_0076_G3M9  (endoplasmic reticulum)

12366. PAS_chr2-2_0076_ERNG_FLI_NG_Cwh41p_complex ER Glycan trimming I
   3 H2O + PAS_chr2-2_0076_G3M9 -> 3 D-Glucose + PAS_chr2-2_0076_G2M9  (endoplasmic reticulum)

12367. PAS_chr2-2_0076_ERNG_FLII_NG_Rot2p_complex ER Glycan trimming II
   3 H2O + PAS_chr2-2_0076_G2M9 -> 3 D-Glucose + PAS_chr2-2_0076_G1M9  (endoplasmic reticulum)

12368. PAS_chr2-2_0076_ERNG_FLIII_NG_Rot2p_complex ER Glycan trimming III
   3 H2O + PAS_chr2-2_0076_G1M9 -> 3 D-Glucose + PAS_chr2-2_0076_M9  (endoplasmic reticulum)

12369. PAS_chr2-2_0076_ERNG_FLIV_NG_Mns1p_complex ER demanosylation I
   3 H2O + PAS_chr2-2_0076_M9 -> 3 D-Mannose + PAS_chr2-2_0076_M8  (endoplasmic reticulum)

12370. PAS_chr2-2_0076_M8_COPII_TransM_ERGL1B_sec_Sec12p_Sar1p_Sec23p_Sec24p_Bet1p_Bos1p_complex Pre budding complex forming for soluble proteins
   H2O + GTP + PAS_chr2-2_0076_M8 -> Phosphate + H+ + GDP + PAS_chr2-2_0076_M8_COP_coated  (endoplasmic reticulum)

12371. PAS_chr2-2_0076_M8_COPII_TransM_ERGL1B_sec_Sec12p_Sar1p_Shl23p_Lst1p_Bet1p_Bos1p_complex Pre budding complex forming for soluble proteins
   H2O + GTP + PAS_chr2-2_0076_M8 -> Phosphate + H+ + GDP + PAS_chr2-2_0076_M8_COP_coated  (endoplasmic reticulum)

12372. PAS chr2-2 0076 M9 ERAD misfold sec Kar2p complex
   24 ATP + 24 H2O + PAS_chr2-2_0076_M9 -> 24 ADP + 24 Phosphate + 24 H+ + PAS_chr2-2_0076_M9_misf  (endoplasmic reticulum)